Pathway: Alanine, aspartate and glutamate metabolism - Novosphingobium sp. THN1
KEGG pathway not00250
Organism: Novosphingobium sp. THN1 (Prokaryotes > Bacteria > Alphaproteobacteria > Novosphingobium)
The steps and any description are KEGG's general ones. This genome's genes are matched to them by orthology.
Only part of this genome's gene assignments is listed here.
Class: Metabolism > Amino acid metabolism

Reactions
* Succinate semialdehyde => Succinate. Succinate semialdehyde + NAD+ + H2O <=> Succinate + NADH + H+ (R00713, EC 1.2.1.16). Catalysed by succinate-semialdehyde dehydrogenase / glutarate-semialdehyde dehydrogenase: C7W88_08205, C7W88_20110.
* Succinate semialdehyde => Succinate. Succinate semialdehyde + NADP+ + H2O <=> Succinate + NADPH + H+ (R00714, EC 1.2.1.16, 1.2.1.79). Catalysed by succinate-semialdehyde dehydrogenase / glutarate-semialdehyde dehydrogenase: C7W88_08205, C7W88_20110.
* L-Glutamate <=> Ammonia + 2-Oxoglutarate. L-Glutamate + NAD+ + H2O <=> 2-Oxoglutarate + Ammonia + NADH + H+ (R00243, EC 1.4.1.2). Catalysed by glutamate dehydrogenase: C7W88_05045.
* L-Glutamate <=> Ammonia + 2-Oxoglutarate. L-Glutamate + NADP+ + H2O <=> 2-Oxoglutarate + Ammonia + NADPH + H+ (R00248, EC 1.4.1.13, 1.4.1.4). Catalysed by glutamate dehydrogenase (NADP+): C7W88_08965; glutamate synthase (NADPH) large chain: C7W88_03895; glutamate synthase (NADPH) small chain: gltD (C7W88_03890).
* L-Glutamine + 2-Oxoglutarate => L-Glutamate. 2 L-Glutamate + NADP+ <=> L-Glutamine + 2-Oxoglutarate + NADPH + H+ (R00114, EC 1.4.1.13). Catalysed by glutamate synthase (NADPH) large chain: C7W88_03895; glutamate synthase (NADPH) small chain: gltD.
* L-Glutamate => L-Glutamine. ATP + L-Glutamate + Ammonia <=> ADP + Orthophosphate + L-Glutamine (R00253, EC 6.3.1.2). Catalysed by glutamine synthetase: glnA (C7W88_09660).
* L-Glutamine => Ammonia + L-Glutamate. L-Glutamine + H2O <=> L-Glutamate + Ammonia (R00256, EC 6.3.5.5). Catalysed by carbamoyl-phosphate synthase large subunit: C7W88_14120; carbamoyl-phosphate synthase small subunit: C7W88_14130.
* L-Glutamine => Carbamoyl phosphate. 2 ATP + L-Glutamine + HCO3- + H2O <=> 2 ADP + Orthophosphate + L-Glutamate + Carbamoyl phosphate (R00575, EC 6.3.5.5). Catalysed by carbamoyl-phosphate synthase large subunit: C7W88_14120; carbamoyl-phosphate synthase small subunit: C7W88_14130.
* L-Glutamine => D-Glucosamine 6-phosphate. L-Glutamine + D-Fructose 6-phosphate <=> L-Glutamate + D-Glucosamine 6-phosphate (R00768, EC 2.6.1.16). Catalysed by glutamine---fructose-6-phosphate transaminase (isomerizing): glmS (C7W88_02095).
* L-Glutamine => 5-Phosphoribosylamine. 5-Phosphoribosylamine + Diphosphate + L-Glutamate <=> L-Glutamine + 5-Phospho-alpha-D-ribose 1-diphosphate + H2O (R01072, EC 2.4.2.14). Catalysed by amidophosphoribosyltransferase: C7W88_11640.
* L-Aspartate <=> Oxaloacetate. L-Aspartate + 2-Oxoglutarate <=> Oxaloacetate + L-Glutamate (R00355, EC 2.6.1.1). Catalysed by aspartate aminotransferase: C7W88_03455.
* L-Asparagine => L-Aspartate. L-Asparagine + H2O <=> L-Aspartate + Ammonia (R00485, EC 3.5.1.1). Catalysed by L-asparaginase: C7W88_03580.
* L-Aspartate <=> D-Aspartate (R00491, EC 5.1.1.13). Catalysed by aspartate racemase: C7W88_12080.
* L-Aspartate <=> L-Asparagine. ATP + L-Aspartate + L-Glutamine + H2O <=> AMP + Diphosphate + L-Asparagine + L-Glutamate (R00578, EC 6.3.5.4). Catalysed by asparagine synthase (glutamine-hydrolysing): C7W88_14615, C7W88_16870.
* L-Aspartate => N6-(1,2-Dicarboxyethyl)-AMP. GTP + IMP + L-Aspartate <=> GDP + Orthophosphate + N6-(1,2-Dicarboxyethyl)-AMP (R01135, EC 6.3.4.4). Catalysed by adenylosuccinate synthase: C7W88_01775.
* N6-(1,2-Dicarboxyethyl)-AMP => Fumarate. N6-(1,2-Dicarboxyethyl)-AMP <=> Fumarate + AMP (R01083, EC 4.3.2.2). Catalysed by adenylosuccinate lyase: C7W88_09145.
* L-Aspartate => N-Carbamoyl-L-aspartate. Carbamoyl phosphate + L-Aspartate <=> Orthophosphate + N-Carbamoyl-L-aspartate (R01397, EC 2.1.3.2). Catalysed by aspartate carbamoyltransferase catalytic subunit: pyrB (C7W88_02410).
* L-Aspartate => N-(L-Arginino)succinate. ATP + L-Citrulline + L-Aspartate <=> AMP + Diphosphate + N-(L-Arginino)succinate (R01954, EC 6.3.4.5). Catalysed by argininosuccinate synthase: C7W88_15345.
* N-(L-Arginino)succinate => Fumarate. N-(L-Arginino)succinate <=> Fumarate + L-Arginine (R01086, EC 4.3.2.1). Catalysed by argininosuccinate lyase: argH (C7W88_03345).
